AGORA2 Escherichia coli KTE165: Sulfur metabolism
Organism: Escherichia coli KTE165
15 reactions and 22 genes.

1. S-Alkyl-L-cysteine S-oxide alkyl-sulfenate-lyase (ACOASL)
   S-Alkyl-L-cysteine S-oxide <=> 2-aminoacrylic acid + Alkyl sulfenate  (cytosol)
   Genes: A31K_RS19795 or WP_001357669.1

2. Adenosine phosphosulfate reductase (Menaquinol) (APSRmq), EC 1.8.4.8
   Menaquinol 8 + Phosphoadenosine phosphosulfate => 2 proton + Menaquinone 8 + adenosine 3,5-bismonophosphate(4-) + Sulfite  (cytosol)
   Genes: 1182735.3.134_12.peg

3. 3-Phosphoadenylylsulfate:triglucosyl-1-O-alkyl-2-O-acylglycerol 6-sulfotransferase (TGAAGST)
   alpha-D-Glucosyl-1,6-alpha-D-glucosyl-1,6-alpha-D-glucosyl-1,3-1-O- alkyl-2-O-acylglycerol + Phosphoadenosine phosphosulfate <=> 6-Sulfo-alpha-D-glucosyl-1,6-alpha-D-glucosyl-1,6-alpha-D-glucosyl- 1,3-1-O-alkyl-2-O-acylglycerol + proton + adenosine 3,5-bismonophosphate(4-)  (cytosol)
   Genes: WP_001527712.1

4. sulfite reductase (NADPH2) (SULRi), EC 1.8.1.2
   5 proton + 3 Nicotinamide adenine dinucleotide phosphate - reduced + Sulfite => 3 Water + Hydrogen sulfide + 3 Nicotinamide adenine dinucleotide phosphate  (cytosol)
   Genes: 1182735.3.135_14.peg or 1182735.3.136_15.peg

5. Thiosulfate thiol sulfurtransferase (TSULST)
   2 Reduced glutathione + thiosulfate(2-) <=> Oxidized glutathione + Hydrogen sulfide + Sulfite  (cytosol)
   Genes: WP_000144575.1
   MetaNetX MNXR84885

6. Thiosulfate Sulfurtransferase (THSFST), EC 2.8.1.1
   hydrogen cyanide + thiosulfate(2-) <=> proton + Sulfite + thiocyanate  (cytosol)
   Genes: A31K_RS17780
   MetaNetX MNXR68599

7. thiol-containing-reductant:hydroperoxide oxidoreductase (H2O2OR)
   2 Aryl thiol + Hydroperoxide <=> Water + alcohol + Oxidized thiol-containing reductant (R-S-S-R)  (cytosol)
   Genes: WP_001068682.1

8. 2-mercaptoethanesulfonate,acetoacetate:NADP+ oxidoreductase (MESAAOR)
   Acetoacetate + Coenzyme M + Nicotinamide adenine dinucleotide phosphate <=> Carbon dioxide + Nicotinamide adenine dinucleotide phosphate - reduced + 2-(2-Oxopropylthio)ethanesulfonate  (cytosol)
   Genes: WP_024186894.1

9. S-Methyl-3-phospho-1-thio-D-glycerate phosphohydrolase (MPTGPH)
   Water + S-Methyl-3-phospho-1-thio-D-glycerate <=> proton + S-Methyl-1-thio-D-glycerate + hydrogenphosphate  (cytosol)
   Genes: A31K_RS17965 or WP_001031711.1

10. Sulfoacetaldehyde acetyltransferase (SACALDACT), EC 2.3.3.15
   hydrogenphosphate + Sulfoacetaldehyde => Acetyl phosphate + proton + Sulfite  (cytosol)
   Genes: A31K_RS10970 or WP_001606900.1

11. Sulfate adenyltransferase (SADT2), EC 2.7.7.4
   ATP + GTP + Water + sulfate => 5-adenylyl sulfate(2-) + GDP + hydrogenphosphate + Diphosphate  (cytosol)
   Genes: (A31K_RS21170 or WP_000372392.1) and A31K_RS21175
   MetaNetX MNXR69878

12. Taurine dioxygenase (TAUDO), EC 1.14.11.17
   2-Oxoglutarate + O2 + Taurine => Aminoacetaldehyde + Carbon dioxide + proton + Sulfite + Succinate  (cytosol)
   Genes: A31K_RS10890
   MetaNetX MNXR69939

13. FMN-dependent monooxygenase taurine (TFMO2)
   Reduced FMN + O2 + Taurine => Aminoacetaldehyde + FMN + Water + proton + Sulfite  (cytosol)
   Genes: WP_000055976.1 or A31K_RS07970
   MetaNetX MNXR82821

14. AMP,sulfite:thioredoxin-disulfide oxidoreductase(adenosine-5-phosphosulfate-forming) (PAAMOR), EC 1.8.4.10
   Water + Phosphoadenosine phosphosulfate + Reduced thioredoxin => AMP + 2 proton + hydrogenphosphate + Sulfite + Oxidized thioredoxin  (cytosol)
   Genes: unknown gene and A31K_RS21155
   MetaNetX MNXR81713

15. Thioredoxin reductase (EC 1.8.1.9) (TRDRr)
   proton + Nicotinamide adenine dinucleotide phosphate - reduced + Oxidized thioredoxin <=> Nicotinamide adenine dinucleotide phosphate + Reduced thioredoxin  (cytosol)
   Genes: A31K_RS08190
   MetaNetX MNXR84310